1262999.0 (lanl/friendlyNets): Amino sugar and nucleotide sugar metabolism
Organism: Firmicutes bacterium CAG:103
10 reactions and 8 genes.
The model file names no subsystems; reactions are grouped by the subsystem or pathway that their identifiers have in BiGG, VMH, KEGG or MetaCyc, so a group may be only a fragment of its pathway.

- Neu5Ac + CTP → CMP-N-acetylneuraminate + PPi + H+ in the cytosol. CTP:N-acetylneuraminate cytidylyltransferase (EC 2.7.7.43), encoded by CCX46335.1.
- NADP + UDP-MurNAc ⇌ UDP-N-acetylglucosamine enolpyruvate + NADPH + H+ in the cytosol. UDP-N-acetylmuramate:NADP+ oxidoreductase (EC 1.1.1.158, 1.3.1.98), encoded by CCX46320.1.
- D-Glucosamine1-phosphate + Acetyl-CoA → N-Acetyl-D-glucosamine1-phosphate + CoA + H+ in the cytosol. Acetyl-CoA:D-glucosamine-1-phosphate N-acetyltransferase (EC 2.3.1.157), encoded by CCX45421.1.
- UTP + N-Acetyl-D-glucosamine1-phosphate → PPi + UDP-N-acetylglucosamine in the cytosol. UTP:N-acetyl-alpha-D-glucosamine-1-phosphate uridylyltransferase (EC 2.7.7.23), encoded by CCX45421.1.
- H2O + UDP-N-acetylglucosamine → N-Acetyl-D-mannosamine + UDP in the cytosol. UDP-N-acetyl-D-glucosamine 2-epimerase (EC 3.2.1.183, 5.1.3.14), encoded by CCX45392.1.
- UDP-N-acetylglucosamine ⇌ UDP-N-acetyl-D-mannosamine in the cytosol. UDP-N-acetyl-D-glucosamine 2-epimerase (EC 5.1.3.14), encoded by CCX45392.1.
- UDP-N-acetylglucosamine + Phosphoenolpyruvate → Phosphate + UDP-N-acetylglucosamine enolpyruvate in the cytosol. Phosphoenolpyruvate:UDP-N-acetyl-D-glucosamine 1-carboxyvinyl-transferase (EC 2.5.1.7), encoded by CCX45881.1.
- UDP-N-acetylglucosamine → UDP-N-acetyl-D-galactosamine in the cytosol. UDP-N-acetyl-D-glucosamine 4-epimerase (EC 5.1.3.2, 5.1.3.7), no gene assigned.
- D-Glucosamine1-phosphate ⇌ D-Glucosamine phosphate in the cytosol. D-Glucosamine 1-phosphate 1,6-phosphomutase (EC 5.4.2.10), encoded by CCX45422.1 or CCX45885.1.
- H2O + D-Glucosamine phosphate → NH3 + D-fructose-6-phosphate in the cytosol. D-glucosamine-6-phosphate aminohydrolase (ketol isomerizing) (EC 3.5.99.6), encoded by CCX45423.1.